A KEGG organism pathway
Organism: Novosphingobium capsulatum (Prokaryotes > Bacteria > Alphaproteobacteria > Novosphingobium)
Projected from a reference pathway through KEGG orthologs, so not all of it need apply to this organism.
Only part of this genome's gene assignments is listed here.

Reaction sequence 1:
1) Pyruvate => (S)-2-Acetolactate. (S)-2-Acetolactate + CO2 <=> 2 Pyruvate (R00226, EC 2.2.1.6). Catalysed by acetolactate synthase I/III small subunit: ilvN (U0041_14175).
2) (S)-2-Acetolactate <=> 3-Hydroxy-3-methyl-2-oxobutanoic acid (R05071, EC 1.1.1.86). Catalysed by ketol-acid reductoisomerase: ilvC (U0041_14180).
3) 3-Hydroxy-3-methyl-2-oxobutanoic acid => (R)-2,3-Dihydroxy-3-methylbutanoate. (R)-2,3-Dihydroxy-3-methylbutanoate + NADP+ <=> 3-Hydroxy-3-methyl-2-oxobutanoic acid + NADPH + H+ (R04440, EC 1.1.1.86). Catalysed by ketol-acid reductoisomerase: ilvC.
- Alternative to steps 2-3: (S)-2-Acetolactate => (R)-2,3-Dihydroxy-3-methylbutanoate. (R)-2,3-Dihydroxy-3-methylbutanoate + NADP+ <=> (S)-2-Acetolactate + NADPH + H+ (R04439, EC 1.1.1.86). Catalysed by ketol-acid reductoisomerase: ilvC.
4) (R)-2,3-Dihydroxy-3-methylbutanoate => 3-Methyl-2-oxobutanoic acid. (R)-2,3-Dihydroxy-3-methylbutanoate <=> 3-Methyl-2-oxobutanoic acid + H2O (R04441, EC 4.2.1.9). Catalysed by dihydroxy-acid dehydratase: ilvD (U0041_12625).
5) 3-Methyl-2-oxobutanoic acid <=> L-Valine. L-Valine + 2-Oxoglutarate <=> 3-Methyl-2-oxobutanoic acid + L-Glutamate (R01214, EC 2.6.1.42). Catalysed by branched-chain amino acid aminotransferase: U0041_06635.
6) New starting compound: 2-Oxobutanoate => (S)-2-Aceto-2-hydroxybutanoate. Pyruvate + 2-Oxobutanoate <=> (S)-2-Aceto-2-hydroxybutanoate + CO2 (R08648, EC 2.2.1.6). Catalysed by acetolactate synthase I/III small subunit: ilvN.
7) (S)-2-Aceto-2-hydroxybutanoate <=> (R)-3-Hydroxy-3-methyl-2-oxopentanoate (R05069, EC 1.1.1.86). Catalysed by ketol-acid reductoisomerase: ilvC.
8) (R)-3-Hydroxy-3-methyl-2-oxopentanoate => (R)-2,3-Dihydroxy-3-methylpentanoate. (R)-2,3-Dihydroxy-3-methylpentanoate + NADP+ <=> (R)-3-Hydroxy-3-methyl-2-oxopentanoate + NADPH + H+ (R05068, EC 1.1.1.86). Catalysed by ketol-acid reductoisomerase: ilvC.
9) (R)-2,3-Dihydroxy-3-methylpentanoate => (S)-3-Methyl-2-oxopentanoic acid. (R)-2,3-Dihydroxy-3-methylpentanoate <=> (S)-3-Methyl-2-oxopentanoic acid + H2O (R05070, EC 4.2.1.9). Catalysed by dihydroxy-acid dehydratase: ilvD.
10) (S)-3-Methyl-2-oxopentanoic acid <=> L-Isoleucine. L-Isoleucine + 2-Oxoglutarate <=> (S)-3-Methyl-2-oxopentanoic acid + L-Glutamate (R02199, EC 2.6.1.42). Catalysed by branched-chain amino acid aminotransferase: U0041_06635.

Reaction sequence 2:
1) L-Glutamate => N-Acetyl-L-glutamate. Acetyl-CoA + L-Glutamate <=> CoA + N-Acetyl-L-glutamate (R00259, EC 2.3.1.1). Catalysed by glutamate N-acetyltransferase / amino-acid N-acetyltransferase: argJ (U0041_13310).
2) N-Acetyl-L-glutamate => N-Acetyl-L-glutamate 5-phosphate. ATP + N-Acetyl-L-glutamate <=> ADP + N-Acetyl-L-glutamate 5-phosphate (R02649, EC 2.7.2.8). Catalysed by acetylglutamate kinase: argB (U0041_02615).
3) N-Acetyl-L-glutamate 5-phosphate => N-Acetyl-L-glutamate 5-semialdehyde. N-Acetyl-L-glutamate 5-semialdehyde + Orthophosphate + NADP+ <=> N-Acetyl-L-glutamate 5-phosphate + NADPH + H+ (R03443, EC 1.2.1.38). Catalysed by N-acetyl-gamma-glutamyl-phosphate reductase: argC (U0041_07445).
4) N-Acetyl-L-glutamate 5-semialdehyde => N-Acetylornithine. N-Acetylornithine + 2-Oxoglutarate <=> N-Acetyl-L-glutamate 5-semialdehyde + L-Glutamate (R02283, EC 2.6.1.11). Catalysed by acetylornithine/N-succinyldiaminopimelate aminotransferase: U0041_17245.
5) N-Acetylornithine => L-Ornithine. N-Acetylornithine + L-Glutamate <=> L-Ornithine + N-Acetyl-L-glutamate (R02282, EC 2.3.1.35). Catalysed by glutamate N-acetyltransferase / amino-acid N-acetyltransferase: argJ.

Reaction sequence 3:
1) 3-Methyl-2-oxobutanoic acid + Acetyl-CoA => alpha-Isopropylmalate. alpha-Isopropylmalate + CoA <=> Acetyl-CoA + 3-Methyl-2-oxobutanoic acid + H2O (R01213, EC 2.3.3.13). Catalysed by 2-isopropylmalate synthase: leuA (U0041_14195).
2) alpha-Isopropylmalate => (2R,3S)-3-Isopropylmalate. alpha-Isopropylmalate <=> 2-Isopropylmaleate + H2O (R03968, EC 4.2.1.33). Catalysed by 3-isopropylmalate/(R)-2-methylmalate dehydratase large subunit: leuC (U0041_07205); 3-isopropylmalate/(R)-2-methylmalate dehydratase small subunit: leuD (U0041_07220). Then: (2R,3S)-3-Isopropylmalate <=> 2-Isopropylmaleate + H2O (R04001, EC 4.2.1.33). Catalysed by 3-isopropylmalate/(R)-2-methylmalate dehydratase large subunit: leuC; 3-isopropylmalate/(R)-2-methylmalate dehydratase small subunit: leuD.
3) (2R,3S)-3-Isopropylmalate => 4-Methyl-2-oxopentanoate. (2R,3S)-3-Isopropylmalate + NAD+ <=> (2S)-2-Isopropyl-3-oxosuccinate + NADH + H+ (R04426, EC 1.1.1.85). Catalysed by 3-isopropylmalate dehydrogenase: leuB (U0041_06680). Then: 4-Methyl-2-oxopentanoate + CO2 <=> (2S)-2-Isopropyl-3-oxosuccinate (R01652). Non-enzymatic.

Reaction sequence 4 (genes listed for only part of it):
1) Oxaloacetate + Acetyl-CoA => Citrate. Reaction R00351.
2) Citrate => Isocitrate. Citrate <=> cis-Aconitate + H2O (R01325, EC 4.2.1.3). Catalysed by aconitate hydratase A / 2-methylisocitrate dehydratase: acnA (U0041_18435). Then: Isocitrate <=> cis-Aconitate + H2O (R01900, EC 4.2.1.3). Catalysed by aconitate hydratase A / 2-methylisocitrate dehydratase: acnA. Alternatively: Citrate <=> Isocitrate (R01324, EC 4.2.1.3). Catalysed by aconitate hydratase A / 2-methylisocitrate dehydratase: acnA.
3) Isocitrate => 2-Oxoglutarate. Reaction R01899 then R00268 or R00267 or R00709.

Reaction sequence 5 (genes listed for only part of it):
1) Pyruvate => (R)-2-Methylmalate. Reaction R07399.
2) (R)-2-Methylmalate => 2-Methylmaleate. (R)-2-Methylmalate <=> 2-Methylmaleate + H2O (R03896, EC 4.2.1.35). Catalysed by 3-isopropylmalate/(R)-2-methylmalate dehydratase large subunit: leuC; 3-isopropylmalate/(R)-2-methylmalate dehydratase small subunit: leuD.
3) 2-Methylmaleate => D-erythro-3-Methylmalate. 2-Methylmaleate + H2O <=> D-erythro-3-Methylmalate (R03898, EC 4.2.1.35). Catalysed by 3-isopropylmalate/(R)-2-methylmalate dehydratase large subunit: leuC; 3-isopropylmalate/(R)-2-methylmalate dehydratase small subunit: leuD.
4) D-erythro-3-Methylmalate => 2-Oxobutanoate. 2-Oxobutanoate + CO2 + NADH + H+ <=> D-erythro-3-Methylmalate + NAD+ (R00994, EC 1.1.1.85). Catalysed by 3-isopropylmalate dehydrogenase: leuB.

Further reactions:
- L-Aspartate => 4-Phospho-L-aspartate. ATP + L-Aspartate <=> ADP + 4-Phospho-L-aspartate (R00480, EC 2.7.2.4). Catalysed by aspartate kinase: U0041_05545.
- 2-Oxoglutarate => Succinyl-CoA. 2-Oxoglutarate + CoA + NAD+ <=> Succinyl-CoA + CO2 + NADH + H+ (R08549, EC 1.2.1.105). Catalysed by 2-oxoglutarate dehydrogenase E1 component: U0041_07260; dihydrolipoyl dehydrogenase: lpdA (U0041_07250), lpdA (U0041_13050); 2-oxoglutarate dehydrogenase E2 component (dihydrolipoamide succinyltransferase): odhB (U0041_07255).
- 2-Oxoadipate => Glutaryl-CoA. 2-Oxoadipate + CoA + NAD+ <=> Glutaryl-CoA + CO2 + NADH + H+ (R01933, EC 1.2.1.-). Catalysed by dihydrolipoyl dehydrogenase: lpdA; 2-oxoglutarate dehydrogenase E2 component (dihydrolipoamide succinyltransferase): odhB.
- Pyruvate => Acetyl-CoA. Pyruvate + CoA + NAD+ <=> Acetyl-CoA + CO2 + NADH + H+ (R00209, EC 1.2.1.104). Catalysed by pyruvate dehydrogenase E1 component subunit alpha: pdhA (U0041_12175); dihydrolipoyl dehydrogenase: lpdA.
- 3-Methyl-2-oxobutanoic acid => 2-Methylpropanoyl-CoA. 3-Methyl-2-oxobutanoic acid + CoA + NAD+ <=> 2-Methylpropanoyl-CoA + CO2 + NADH + H+ (R01210, EC 1.2.1.25). Catalysed by dihydrolipoyl dehydrogenase: lpdA.
- 2-Oxobutanoate <=> (S)-2-Aminobutanoate. (S)-2-Aminobutanoate + 2-Oxoglutarate <=> 2-Oxobutanoate + L-Glutamate (R10991, EC 2.6.1.42). Catalysed by branched-chain amino acid aminotransferase: U0041_06635.
- (S)-3-Methyl-2-oxopentanoic acid => (S)-2-Methylbutanoyl-CoA. (S)-3-Methyl-2-oxopentanoic acid + CoA + NAD+ <=> (S)-2-Methylbutanoyl-CoA + CO2 + NADH + H+ (R03171, EC 1.2.1.25). Catalysed by dihydrolipoyl dehydrogenase: lpdA.
- alpha-Isopropylmalate => (2R,3S)-3-Isopropylmalate. (2R,3S)-3-Isopropylmalate <=> alpha-Isopropylmalate (R10170, EC 4.2.1.33). Catalysed by 3-isopropylmalate/(R)-2-methylmalate dehydratase large subunit: leuC; 3-isopropylmalate/(R)-2-methylmalate dehydratase small subunit: leuD.
- (2R,3S)-3-Isopropylmalate => 4-Methyl-2-oxopentanoate. (2R,3S)-3-Isopropylmalate + NAD+ <=> 4-Methyl-2-oxopentanoate + CO2 + NADH + H+ (R10052, EC 1.1.1.85). Catalysed by 3-isopropylmalate dehydrogenase: leuB.
- 4-Methyl-2-oxopentanoate <=> L-Leucine. L-Leucine + 2-Oxoglutarate <=> 4-Methyl-2-oxopentanoate + L-Glutamate (R01090, EC 2.6.1.42). Catalysed by branched-chain amino acid aminotransferase: U0041_06635.
- 4-Methyl-2-oxopentanoate => 3-Methylbutanoyl-CoA. 4-Methyl-2-oxopentanoate + CoA + NAD+ <=> 3-Methylbutanoyl-CoA + CO2 + NADH + H+ (R01651, EC 1.2.1.25). Catalysed by dihydrolipoyl dehydrogenase: lpdA.
- 2-(2'-Methylthio)ethylmalic acid <=> 3-(2'-Methylthio)ethylmalic acid (R08620, EC 4.2.1.170). Catalysed by 3-isopropylmalate/(R)-2-methylmalate dehydratase large subunit: leuC.
- Links 2-Oxo-5-methylthiopentanoic acid and Homomethionine. 2-Oxo-5-methylthiopentanoic acid + L-Amino acid <=> Homomethionine + 2-Oxo acid (R08622, EC 2.6.1.-). Catalysed by branched-chain amino acid aminotransferase: U0041_06635.
- 2-(3'-Methylthio)propylmalic acid <=> 3-(3'-Methylthio)propylmalic acid (R08624, EC 4.2.1.170). Catalysed by 3-isopropylmalate/(R)-2-methylmalate dehydratase large subunit: leuC.
- Links 2-Oxo-6-methylthiohexanoic acid and Dihomomethionine. 2-Oxo-6-methylthiohexanoic acid + L-Amino acid <=> Dihomomethionine + 2-Oxo acid (R08626, EC 2.6.1.-). Catalysed by branched-chain amino acid aminotransferase: U0041_06635.
- 2-(4'-Methylthio)butylmalic acid <=> 3-(4'-Methylthio)butylmalic acid (R08628, EC 4.2.1.170). Catalysed by 3-isopropylmalate/(R)-2-methylmalate dehydratase large subunit: leuC.
- 2-(5'-Methylthio)pentylmalic acid <=> 3-(5'-Methylthio)pentylmalic acid (R08634, EC 4.2.1.170). Catalysed by 3-isopropylmalate/(R)-2-methylmalate dehydratase large subunit: leuC.
- 2-(6'-Methylthio)hexylmalic acid <=> 3-(6'-Methylthio)hexylmalic acid (R08641, EC 4.2.1.170). Catalysed by 3-isopropylmalate/(R)-2-methylmalate dehydratase large subunit: leuC.
- 2-(7'-Methylthio)heptylmalic acid <=> 3-(7'-Methylthio)heptylmalic acid (R08645, EC 4.2.1.170). Catalysed by 3-isopropylmalate/(R)-2-methylmalate dehydratase large subunit: leuC.

Name of this pathway: 2-Oxocarboxylic acid metabolism - Novosphingobium capsulatum
KEGG pathway ncp01210
Class: Pathway map

2-Oxocarboxylic acids, also called 2-oxo acids and alpha-keto acids, are the most elementary set of metabolites that includes pyruvate (2-oxopropanoate), 2-oxobutanoate, oxaloacetate (2-oxosuccinate) and 2-oxoglutarate. This diagram illustrates the architecture of chain extension and modification reaction modules for 2-oxocarboxylic acids. The chain extension module RM001 is a tricarboxylic pathway where acetyl-CoA derived carbon is used to extend the chain length by one. The chain modification modules RM002 (including RM032) and RM033, together with a reductive amination step (RC00006 or RC00036), generate basic and branched-chain amino acids, respectively. The modification module RM030 is used in the biosynthesis of glucosinolates, a class of plant secondary metabolites, for conversion to oxime followed by addition of thio-glucose moiety. Furthermore, the chain extension from 2-oxoadipate to 2-oxosuberate is followed by coenzyme B biosynthesis in methonogenic archaea.

Modules complete in this genome:
- Valine/isoleucine biosynthesis, pyruvate => valine / 2-oxobutanoate => isoleucine (M00019)
- Ornithine biosynthesis, glutamate => ornithine (M00028)
- Citrate cycle, first carbon oxidation, oxaloacetate => 2-oxoglutarate (M00010)
- Citrate cycle, second carbon oxidation, 2-oxoglutarate => oxaloacetate (M00011)
- Leucine biosynthesis, 2-oxoisovalerate => 2-oxoisocaproate (M00432)
